Carnobacterium_maltaromaticum_A40_bc84_testmultiplegenomes (TheMEMOLab/SalmonMicrobialGenomeAtlas_SMGA): Glycolysis/gluconeogenesis
Organism: Carnobacterium maltaromaticum
32 reactions and 65 genes.

1. 6-phospho-beta-glucosidase (6PHBG), EC 3.2.1.86
   Water + Salicin 6-phosphate -> 2-(Hydroxymethyl)phenol + D-Glucose 6-phosphate  (cytosol)
   Genes: Carnobacterium_maltaromaticum_A40_bc84__testmultiplegenomes.RAST.CDS.2732 or Carnobacterium_maltaromaticum_A40_bc84__testmultiplegenomes.RAST.CDS.3394 or Carnobacterium_maltaromaticum_A40_bc84__testmultiplegenomes.RAST.CDS.1036 or Carnobacterium_maltaromaticum_A40_bc84__testmultiplegenomes.RAST.CDS.3530 or Carnobacterium_maltaromaticum_A40_bc84__testmultiplegenomes.RAST.CDS.3370 or Carnobacterium_maltaromaticum_A40_bc84__testmultiplegenomes.RAST.CDS.3369 or Carnobacterium_maltaromaticum_A40_bc84__testmultiplegenomes.RAST.CDS.3531 or Carnobacterium_maltaromaticum_A40_bc84__testmultiplegenomes.RAST.CDS.862 or Carnobacterium_maltaromaticum_A40_bc84__testmultiplegenomes.RAST.CDS.742 or Carnobacterium_maltaromaticum_A40_bc84__testmultiplegenomes.RAST.CDS.4031 or Carnobacterium_maltaromaticum_A40_bc84__testmultiplegenomes.RAST.CDS.146 or Carnobacterium_maltaromaticum_A40_bc84__testmultiplegenomes.RAST.CDS.3740 or Carnobacterium_maltaromaticum_A40_bc84__testmultiplegenomes.RAST.CDS.1150 or Carnobacterium_maltaromaticum_A40_bc84__testmultiplegenomes.RAST.CDS.3393 or Carnobacterium_maltaromaticum_A40_bc84__testmultiplegenomes.RAST.CDS.224 or Carnobacterium_maltaromaticum_A40_bc84__testmultiplegenomes.RAST.CDS.3741 or Carnobacterium_maltaromaticum_A40_bc84__testmultiplegenomes.RAST.CDS.160 or Carnobacterium_maltaromaticum_A40_bc84__testmultiplegenomes.RAST.CDS.3265 or Carnobacterium_maltaromaticum_A40_bc84__testmultiplegenomes.RAST.CDS.2557 or Carnobacterium_maltaromaticum_A40_bc84__testmultiplegenomes.RAST.CDS.274 or Carnobacterium_maltaromaticum_A40_bc84__testmultiplegenomes.RAST.CDS.275 or Carnobacterium_maltaromaticum_A40_bc84__testmultiplegenomes.RAST.CDS.660 or Carnobacterium_maltaromaticum_A40_bc84__testmultiplegenomes.RAST.CDS.1089 or Carnobacterium_maltaromaticum_A40_bc84__testmultiplegenomes.RAST.CDS.3739

2. Glucose-6-Phosphate Isomerase (PGI), EC 5.3.1.9
   D-Glucose 6-phosphate <-> D-Fructose 6-phosphate  (cytosol)
   Genes: Carnobacterium_maltaromaticum_A40_bc84__testmultiplegenomes.RAST.CDS.1207

3. beta-D-Glucose 6-phosphate ketol-isomerase (G6PI3), EC 5.3.1.9
   beta-D-glucose 6-phosphate <-> D-Fructose 6-phosphate  (cytosol)
   Genes: Carnobacterium_maltaromaticum_A40_bc84__testmultiplegenomes.RAST.CDS.1207

4. Phosphofructokinase (PFK), EC 2.7.1.11
   ATP + D-Fructose 6-phosphate -> ADP + D-Fructose 1,6-bisphosphate + proton  (cytosol)
   Genes: Carnobacterium_maltaromaticum_A40_bc84__testmultiplegenomes.RAST.CDS.1742 or Carnobacterium_maltaromaticum_A40_bc84__testmultiplegenomes.RAST.CDS.1743

5. Fructose-Bisphosphate Aldolase (FBA), EC 4.1.2.13
   D-Fructose 1,6-bisphosphate <-> Dihydroxyacetone phosphate + Glyceraldehyde 3-phosphate  (cytosol)
   Genes: Carnobacterium_maltaromaticum_A40_bc84__testmultiplegenomes.RAST.CDS.212

6. Triose-Phosphate Isomerase (TPI), EC 5.3.1.1
   Dihydroxyacetone phosphate <-> Glyceraldehyde 3-phosphate  (cytosol)
   Genes: Carnobacterium_maltaromaticum_A40_bc84__testmultiplegenomes.RAST.CDS.2906

7. Glyceraldehyde-3-Phosphate Dehydrogenase (GAPD), EC 1.2.1.12, 1.2.1.59
   Glyceraldehyde 3-phosphate + Nicotinamide adenine dinucleotide + hydrogenphosphate <-> 3-Phospho-D-glyceroyl phosphate + proton + Nicotinamide adenine dinucleotide - reduced  (cytosol)
   Genes: Carnobacterium_maltaromaticum_A40_bc84__testmultiplegenomes.RAST.CDS.2911 or Carnobacterium_maltaromaticum_A40_bc84__testmultiplegenomes.RAST.CDS.2910

8. Acylphosphatase (ACYP), EC 3.6.1.7
   3-Phospho-D-glyceroyl phosphate + Water -> 3-Phospho-D-glycerate + proton + hydrogenphosphate  (cytosol)
   Genes: Carnobacterium_maltaromaticum_A40_bc84__testmultiplegenomes.RAST.CDS.2425

9. Phosphoglycerate Kinase (PGK), EC 2.7.2.3
   3-Phospho-D-glycerate + ATP <-> 3-Phospho-D-glyceroyl phosphate + ADP  (cytosol)
   Genes: Carnobacterium_maltaromaticum_A40_bc84__testmultiplegenomes.RAST.CDS.2909 or Carnobacterium_maltaromaticum_A40_bc84__testmultiplegenomes.RAST.CDS.2908 or Carnobacterium_maltaromaticum_A40_bc84__testmultiplegenomes.RAST.CDS.2907

10. Phosphoglycerate Mutase (PGM), EC 5.4.2.1, 5.4.2.11, 5.4.2.12
   D-Glycerate 2-phosphate <-> 3-Phospho-D-glycerate  (cytosol)
   Genes: (Carnobacterium_maltaromaticum_A40_bc84__testmultiplegenomes.RAST.CDS.3294 or Carnobacterium_maltaromaticum_A40_bc84__testmultiplegenomes.RAST.CDS.3295) or Carnobacterium_maltaromaticum_A40_bc84__testmultiplegenomes.RAST.CDS.2905

11. Fructose-Bisphosphatase (FBP), EC 3.1.3.11
   D-Fructose 1,6-bisphosphate + Water -> D-Fructose 6-phosphate + hydrogenphosphate  (cytosol)
   Genes: Carnobacterium_maltaromaticum_A40_bc84__testmultiplegenomes.RAST.CDS.1047

12. Phosphoglucomutase (PGMT), EC 5.4.2.2, 5.4.2.5, 5.4.2.8
   D-Glucose 1-phosphate <-> D-Glucose 6-phosphate  (cytosol)

13. Salicin 6 phosphate glucohydrolase (6PHBG2)
   Water + Salicin 6-phosphate -> 2-(Hydroxymethyl)phenol + beta-D-glucose 6-phosphate  (cytosol)
   Genes: Carnobacterium_maltaromaticum_A40_bc84__testmultiplegenomes.RAST.CDS.3369 or Carnobacterium_maltaromaticum_A40_bc84__testmultiplegenomes.RAST.CDS.3370 or Carnobacterium_maltaromaticum_A40_bc84__testmultiplegenomes.RAST.CDS.3530 or Carnobacterium_maltaromaticum_A40_bc84__testmultiplegenomes.RAST.CDS.1036 or Carnobacterium_maltaromaticum_A40_bc84__testmultiplegenomes.RAST.CDS.3394 or Carnobacterium_maltaromaticum_A40_bc84__testmultiplegenomes.RAST.CDS.2732 or Carnobacterium_maltaromaticum_A40_bc84__testmultiplegenomes.RAST.CDS.862 or Carnobacterium_maltaromaticum_A40_bc84__testmultiplegenomes.RAST.CDS.742 or Carnobacterium_maltaromaticum_A40_bc84__testmultiplegenomes.RAST.CDS.3531 or Carnobacterium_maltaromaticum_A40_bc84__testmultiplegenomes.RAST.CDS.3265 or Carnobacterium_maltaromaticum_A40_bc84__testmultiplegenomes.RAST.CDS.160 or Carnobacterium_maltaromaticum_A40_bc84__testmultiplegenomes.RAST.CDS.3393 or Carnobacterium_maltaromaticum_A40_bc84__testmultiplegenomes.RAST.CDS.3741 or Carnobacterium_maltaromaticum_A40_bc84__testmultiplegenomes.RAST.CDS.224 or Carnobacterium_maltaromaticum_A40_bc84__testmultiplegenomes.RAST.CDS.1150 or Carnobacterium_maltaromaticum_A40_bc84__testmultiplegenomes.RAST.CDS.3740 or Carnobacterium_maltaromaticum_A40_bc84__testmultiplegenomes.RAST.CDS.146 or Carnobacterium_maltaromaticum_A40_bc84__testmultiplegenomes.RAST.CDS.4031 or Carnobacterium_maltaromaticum_A40_bc84__testmultiplegenomes.RAST.CDS.3739 or Carnobacterium_maltaromaticum_A40_bc84__testmultiplegenomes.RAST.CDS.1089 or Carnobacterium_maltaromaticum_A40_bc84__testmultiplegenomes.RAST.CDS.660 or Carnobacterium_maltaromaticum_A40_bc84__testmultiplegenomes.RAST.CDS.275 or Carnobacterium_maltaromaticum_A40_bc84__testmultiplegenomes.RAST.CDS.274 or Carnobacterium_maltaromaticum_A40_bc84__testmultiplegenomes.RAST.CDS.2557

14. phosphoglucomutase (PGMT2)
   beta D-Glucose 1-phosphate <-> beta-D-glucose 6-phosphate  (cytosol)
   Genes: Carnobacterium_maltaromaticum_A40_bc84__testmultiplegenomes.RAST.CDS.2778

15. Arbutin 6-phosphate glucohydrolase (AB6PGH), EC 3.2.1.86
   Arbutin 6-phosphate + Water -> D-Glucose 6-phosphate + Hydroquinone  (cytosol)
   Genes: Carnobacterium_maltaromaticum_A40_bc84__testmultiplegenomes.RAST.CDS.660 or Carnobacterium_maltaromaticum_A40_bc84__testmultiplegenomes.RAST.CDS.1089 or Carnobacterium_maltaromaticum_A40_bc84__testmultiplegenomes.RAST.CDS.3739 or Carnobacterium_maltaromaticum_A40_bc84__testmultiplegenomes.RAST.CDS.2557 or Carnobacterium_maltaromaticum_A40_bc84__testmultiplegenomes.RAST.CDS.274 or Carnobacterium_maltaromaticum_A40_bc84__testmultiplegenomes.RAST.CDS.275 or Carnobacterium_maltaromaticum_A40_bc84__testmultiplegenomes.RAST.CDS.3393 or Carnobacterium_maltaromaticum_A40_bc84__testmultiplegenomes.RAST.CDS.3741 or Carnobacterium_maltaromaticum_A40_bc84__testmultiplegenomes.RAST.CDS.224 or Carnobacterium_maltaromaticum_A40_bc84__testmultiplegenomes.RAST.CDS.160 or Carnobacterium_maltaromaticum_A40_bc84__testmultiplegenomes.RAST.CDS.3265 or Carnobacterium_maltaromaticum_A40_bc84__testmultiplegenomes.RAST.CDS.4031 or Carnobacterium_maltaromaticum_A40_bc84__testmultiplegenomes.RAST.CDS.146 or Carnobacterium_maltaromaticum_A40_bc84__testmultiplegenomes.RAST.CDS.3740 or Carnobacterium_maltaromaticum_A40_bc84__testmultiplegenomes.RAST.CDS.1150 or Carnobacterium_maltaromaticum_A40_bc84__testmultiplegenomes.RAST.CDS.862 or Carnobacterium_maltaromaticum_A40_bc84__testmultiplegenomes.RAST.CDS.742 or Carnobacterium_maltaromaticum_A40_bc84__testmultiplegenomes.RAST.CDS.3531 or Carnobacterium_maltaromaticum_A40_bc84__testmultiplegenomes.RAST.CDS.3530 or Carnobacterium_maltaromaticum_A40_bc84__testmultiplegenomes.RAST.CDS.3370 or Carnobacterium_maltaromaticum_A40_bc84__testmultiplegenomes.RAST.CDS.3369 or Carnobacterium_maltaromaticum_A40_bc84__testmultiplegenomes.RAST.CDS.2732 or Carnobacterium_maltaromaticum_A40_bc84__testmultiplegenomes.RAST.CDS.3394 or Carnobacterium_maltaromaticum_A40_bc84__testmultiplegenomes.RAST.CDS.1036

16. Arbutin 6-phosphate glucohydrolase (AB6PGH2)
   Arbutin 6-phosphate + Water -> beta-D-glucose 6-phosphate + Hydroquinone  (cytosol)
   Genes: Carnobacterium_maltaromaticum_A40_bc84__testmultiplegenomes.RAST.CDS.4031 or Carnobacterium_maltaromaticum_A40_bc84__testmultiplegenomes.RAST.CDS.146 or Carnobacterium_maltaromaticum_A40_bc84__testmultiplegenomes.RAST.CDS.3740 or Carnobacterium_maltaromaticum_A40_bc84__testmultiplegenomes.RAST.CDS.1150 or Carnobacterium_maltaromaticum_A40_bc84__testmultiplegenomes.RAST.CDS.3741 or Carnobacterium_maltaromaticum_A40_bc84__testmultiplegenomes.RAST.CDS.3393 or Carnobacterium_maltaromaticum_A40_bc84__testmultiplegenomes.RAST.CDS.224 or Carnobacterium_maltaromaticum_A40_bc84__testmultiplegenomes.RAST.CDS.160 or Carnobacterium_maltaromaticum_A40_bc84__testmultiplegenomes.RAST.CDS.3265 or Carnobacterium_maltaromaticum_A40_bc84__testmultiplegenomes.RAST.CDS.2557 or Carnobacterium_maltaromaticum_A40_bc84__testmultiplegenomes.RAST.CDS.274 or Carnobacterium_maltaromaticum_A40_bc84__testmultiplegenomes.RAST.CDS.275 or Carnobacterium_maltaromaticum_A40_bc84__testmultiplegenomes.RAST.CDS.660 or Carnobacterium_maltaromaticum_A40_bc84__testmultiplegenomes.RAST.CDS.1089 or Carnobacterium_maltaromaticum_A40_bc84__testmultiplegenomes.RAST.CDS.3739 or Carnobacterium_maltaromaticum_A40_bc84__testmultiplegenomes.RAST.CDS.3394 or Carnobacterium_maltaromaticum_A40_bc84__testmultiplegenomes.RAST.CDS.2732 or Carnobacterium_maltaromaticum_A40_bc84__testmultiplegenomes.RAST.CDS.1036 or Carnobacterium_maltaromaticum_A40_bc84__testmultiplegenomes.RAST.CDS.3370 or Carnobacterium_maltaromaticum_A40_bc84__testmultiplegenomes.RAST.CDS.3530 or Carnobacterium_maltaromaticum_A40_bc84__testmultiplegenomes.RAST.CDS.3369 or Carnobacterium_maltaromaticum_A40_bc84__testmultiplegenomes.RAST.CDS.3531 or Carnobacterium_maltaromaticum_A40_bc84__testmultiplegenomes.RAST.CDS.742 or Carnobacterium_maltaromaticum_A40_bc84__testmultiplegenomes.RAST.CDS.862

17. alcohol dehydrogenase (ethanol) (ALCD2x), EC 1.1.1.1, 1.1.1.71
   Ethanol + Nicotinamide adenine dinucleotide <-> Acetaldehyde + proton + Nicotinamide adenine dinucleotide - reduced  (cytosol)
   Genes: Carnobacterium_maltaromaticum_A40_bc84__testmultiplegenomes.RAST.CDS.621 or Carnobacterium_maltaromaticum_A40_bc84__testmultiplegenomes.RAST.CDS.515 or Carnobacterium_maltaromaticum_A40_bc84__testmultiplegenomes.RAST.CDS.2367 or Carnobacterium_maltaromaticum_A40_bc84__testmultiplegenomes.RAST.CDS.1722 or Carnobacterium_maltaromaticum_A40_bc84__testmultiplegenomes.RAST.CDS.166

18. Thiamin diphosphate carboxylase (THMPPC)
   Acetaldehyde + Thiamine diphosphate <-> Hydroxy ethyl Thiamin diphosphate  (cytosol)
   Genes: Carnobacterium_maltaromaticum_A40_bc84__testmultiplegenomes.RAST.CDS.589

19. 6-phospho-beta-glucosidase (BGLA1)
   6-Phospho-beta-D-glucosyl-(1,4)-D-glucose + Water -> D-Glucose 6-phosphate + D-glucose  (cytosol)
   Genes: Carnobacterium_maltaromaticum_A40_bc84__testmultiplegenomes.RAST.CDS.3265 or Carnobacterium_maltaromaticum_A40_bc84__testmultiplegenomes.RAST.CDS.160 or Carnobacterium_maltaromaticum_A40_bc84__testmultiplegenomes.RAST.CDS.3741 or Carnobacterium_maltaromaticum_A40_bc84__testmultiplegenomes.RAST.CDS.3393 or Carnobacterium_maltaromaticum_A40_bc84__testmultiplegenomes.RAST.CDS.224 or Carnobacterium_maltaromaticum_A40_bc84__testmultiplegenomes.RAST.CDS.1150 or Carnobacterium_maltaromaticum_A40_bc84__testmultiplegenomes.RAST.CDS.3740 or Carnobacterium_maltaromaticum_A40_bc84__testmultiplegenomes.RAST.CDS.146 or Carnobacterium_maltaromaticum_A40_bc84__testmultiplegenomes.RAST.CDS.4031 or Carnobacterium_maltaromaticum_A40_bc84__testmultiplegenomes.RAST.CDS.3739 or Carnobacterium_maltaromaticum_A40_bc84__testmultiplegenomes.RAST.CDS.1089 or Carnobacterium_maltaromaticum_A40_bc84__testmultiplegenomes.RAST.CDS.660 or Carnobacterium_maltaromaticum_A40_bc84__testmultiplegenomes.RAST.CDS.275 or Carnobacterium_maltaromaticum_A40_bc84__testmultiplegenomes.RAST.CDS.274 or Carnobacterium_maltaromaticum_A40_bc84__testmultiplegenomes.RAST.CDS.2557 or Carnobacterium_maltaromaticum_A40_bc84__testmultiplegenomes.RAST.CDS.3369 or Carnobacterium_maltaromaticum_A40_bc84__testmultiplegenomes.RAST.CDS.3530 or Carnobacterium_maltaromaticum_A40_bc84__testmultiplegenomes.RAST.CDS.3370 or Carnobacterium_maltaromaticum_A40_bc84__testmultiplegenomes.RAST.CDS.1036 or Carnobacterium_maltaromaticum_A40_bc84__testmultiplegenomes.RAST.CDS.2732 or Carnobacterium_maltaromaticum_A40_bc84__testmultiplegenomes.RAST.CDS.3394 or Carnobacterium_maltaromaticum_A40_bc84__testmultiplegenomes.RAST.CDS.742 or Carnobacterium_maltaromaticum_A40_bc84__testmultiplegenomes.RAST.CDS.862 or Carnobacterium_maltaromaticum_A40_bc84__testmultiplegenomes.RAST.CDS.3531

20. Hexokinase (D-Glucose:ATP) (HEX1), EC 2.7.1.1, 2.7.1.2
   ATP + D-glucose -> ADP + D-Glucose 6-phosphate + proton  (cytosol)
   Genes: Carnobacterium_maltaromaticum_A40_bc84__testmultiplegenomes.RAST.CDS.2340

21. Enolase (ENO), EC 4.2.1.11
   D-Glycerate 2-phosphate <-> Water + Phosphoenolpyruvate  (cytosol)
   Genes: Carnobacterium_maltaromaticum_A40_bc84__testmultiplegenomes.RAST.CDS.2904

22. Pyruvate Kinase (PYK), EC 2.7.1.40
   ADP + proton + Phosphoenolpyruvate -> ATP + Pyruvate  (cytosol)
   Genes: Carnobacterium_maltaromaticum_A40_bc84__testmultiplegenomes.RAST.CDS.1744

23. L-Lactate Dehydrogenase (LDH_L), EC 1.1.1.27
   L-lactate + Nicotinamide adenine dinucleotide <-> proton + Nicotinamide adenine dinucleotide - reduced + Pyruvate  (cytosol)
   Genes: Carnobacterium_maltaromaticum_A40_bc84__testmultiplegenomes.RAST.CDS.743 or Carnobacterium_maltaromaticum_A40_bc84__testmultiplegenomes.RAST.CDS.556 or Carnobacterium_maltaromaticum_A40_bc84__testmultiplegenomes.RAST.CDS.744 or Carnobacterium_maltaromaticum_A40_bc84__testmultiplegenomes.RAST.CDS.922 or Carnobacterium_maltaromaticum_A40_bc84__testmultiplegenomes.RAST.CDS.1573 or Carnobacterium_maltaromaticum_A40_bc84__testmultiplegenomes.RAST.CDS.1574

24. GTP:Pyruvate O2-Phosphotransferase (r0122)
   GDP + proton + Phosphoenolpyruvate -> GTP + Pyruvate  (cytosol)
   Genes: Carnobacterium_maltaromaticum_A40_bc84__testmultiplegenomes.RAST.CDS.1744

25. CTP:Pyruvate O2-Phosphotransferase (r0153)
   CDP + proton + Phosphoenolpyruvate -> CTP + Pyruvate  (cytosol)
   Genes: Carnobacterium_maltaromaticum_A40_bc84__testmultiplegenomes.RAST.CDS.1744

26. UTP:Pyruvate O2-Phosphotransferase (r0165)
   proton + Phosphoenolpyruvate + UDP -> Pyruvate + UTP  (cytosol)
   Genes: Carnobacterium_maltaromaticum_A40_bc84__testmultiplegenomes.RAST.CDS.1744

27. DATP:Pyruvate O2-Phosphotransferase (r0280), EC 2.7.1.40
   dADP + proton + Phosphoenolpyruvate -> dATP + Pyruvate  (cytosol)
   Genes: Carnobacterium_maltaromaticum_A40_bc84__testmultiplegenomes.RAST.CDS.1744

28. DATP:Pyruvate O2-Phosphotransferase (r0413)
   dGDP + proton + Phosphoenolpyruvate -> dGTP + Pyruvate  (cytosol)
   Genes: Carnobacterium_maltaromaticum_A40_bc84__testmultiplegenomes.RAST.CDS.1744

29. fructose-1-phosphate kinase (FRUK), EC 2.7.1.56
   ATP + D-Fructose 1-phosphate -> ADP + D-Fructose 1,6-bisphosphate + proton  (cytosol)
   Genes: (Carnobacterium_maltaromaticum_A40_bc84__testmultiplegenomes.RAST.CDS.2262 or Carnobacterium_maltaromaticum_A40_bc84__testmultiplegenomes.RAST.CDS.2263 or Carnobacterium_maltaromaticum_A40_bc84__testmultiplegenomes.RAST.CDS.139) and (Carnobacterium_maltaromaticum_A40_bc84__testmultiplegenomes.RAST.CDS.2743 or Carnobacterium_maltaromaticum_A40_bc84__testmultiplegenomes.RAST.CDS.2742 or Carnobacterium_maltaromaticum_A40_bc84__testmultiplegenomes.RAST.CDS.139)

30. pyruvate dehydrogenase (dihydrolipoamide) reversible (PDHbr), EC 2.3.1.12, 2.3.1.168
   S-Acetyldihydrolipoamide + Coenzyme A <-> Acetyl-CoA + dihydrolipoamide  (cytosol)
   Genes: Carnobacterium_maltaromaticum_A40_bc84__testmultiplegenomes.RAST.CDS.1570 or Carnobacterium_maltaromaticum_A40_bc84__testmultiplegenomes.RAST.CDS.1569 or Carnobacterium_maltaromaticum_A40_bc84__testmultiplegenomes.RAST.CDS.1567

31. pyruvate dehydrogenase (dihydrolipoamide dehydrogenase) (PDHc)
   dihydrolipoamide + Nicotinamide adenine dinucleotide -> proton + lipoamide + Nicotinamide adenine dinucleotide - reduced  (cytosol)
   Genes: Carnobacterium_maltaromaticum_A40_bc84__testmultiplegenomes.RAST.CDS.1572 or Carnobacterium_maltaromaticum_A40_bc84__testmultiplegenomes.RAST.CDS.1571

32. Phosphofructokinase (PFK_2), EC 2.7.1.11, 2.7.1.144, 2.7.1.56
   ATP + D-Tagatose 6-phosphate -> ADP + proton + D-Tagatose 1,6-biphosphate  (cytosol)
   Genes: (Carnobacterium_maltaromaticum_A40_bc84__testmultiplegenomes.RAST.CDS.1742 or Carnobacterium_maltaromaticum_A40_bc84__testmultiplegenomes.RAST.CDS.1743) or (Carnobacterium_maltaromaticum_A40_bc84__testmultiplegenomes.RAST.CDS.2742 or Carnobacterium_maltaromaticum_A40_bc84__testmultiplegenomes.RAST.CDS.139 or Carnobacterium_maltaromaticum_A40_bc84__testmultiplegenomes.RAST.CDS.2743)